Core_model_1_0_0_alpha (Subasree514/Flux_Simulations): pentose phosphate pathway (partial)
Organism: an organism or community that the file does not name
4 reactions.

- RIBULOSE-5P <=> XYLULOSE-5-PHOSPHATE in the cytoplasm. RIBULP3EPIM-RXN:ribulose phosphate 3-epimerase (EC 5.1.3.1), no gene assigned.
- RIBULOSE-5P <=> XYLULOSE-5-PHOSPHATE in the plastid. RIBULP3EPIM-RXN:ribulose phosphate 3-epimerase (EC 5.1.3.1), no gene assigned.
- Glyceraldehyde3-phosphate + D-SEDOHEPTULOSE-7-P <=> XYLULOSE-5-PHOSPHATE + RIBOSE_5P in the plastid. 1TRANSKETO-RXN:Transketolase (EC 2.2.1.1), no gene assigned.
- XYLULOSE-5-PHOSPHATE + ERYTHROSE-4P <=> FRUCTOSE-6P + Glyceraldehyde3-phosphate in the plastid. 2TRANSKETO-RXN:Transketolase (EC 2.2.1.1), no gene assigned.